Cardiolipin Biosynthesis CL(i-12:0/i-17:0/a-15:0/i-19:0)[rac] (PW473778)

Organism: Homo sapiens
Category: Metabolic

Description:
Cardiolipin (CL) is an important component of the inner mitochondrial membrane where it constitutes about 20% of the total lipid composition. It is essential for the optimal function of numerous enzymes that are involved in mitochondrial energy metabolism (Wikipedia). Cardiolipin biosynthesis occurs mainly in the mitochondria, but there also exists an alternative synthesis route for CDP-diacylglycerol that takes place in the endoplasmic reticulum. This second route may supplement this pathway. All membrane-localized enzymes are coloured dark green in the image. First, dihydroxyacetone phosphate (or glycerone phosphate) from glycolysis is used by the cytosolic enzyme glycerol-3-phosphate dehydrogenase [NAD(+)] to synthesize sn-glycerol 3-phosphate. Second, the mitochondrial outer membrane enzyme glycerol-3-phosphate acyltransferase esterifies an acyl-group to the sn-1 position of sn-glycerol 3-phosphate to form 1-acyl-sn-glycerol 3-phosphate (lysophosphatidic acid or LPA). Third, the enzyme 1-acyl-sn-glycerol-3-phosphate acyltransferase converts LPA into phosphatidic acid (PA or 1,2-diacyl-sn-glycerol 3-phosphate) by esterifying an acyl-group to the sn-2 position of the glycerol backbone. PA is then transferred to the inner mitochondrial membrane to continue cardiolipin synthesis. Fourth, magnesium-dependent phosphatidate cytidylyltransferase catalyzes the conversion of PA into CDP-diacylglycerol. Fifth, CDP-diacylglycerol--glycerol-3-phosphate 3-phosphatidyltransferase synthesizes phosphatidylglycerophosphate (PGP). Sixth, phosphatidylglycerophosphatase and protein-tyrosine phosphatase dephosphorylates PGP to form phosphatidylglycerol (PG). Last, cardiolipin synthase catalyzes the synthesis of cardiolipin by transferring a phosphatidyl group from a second CDP-diacylglycerol to PG. It requires a divalent metal cation cofactor.

Reactions among these elements:
1. Dihydroxyacetone phosphate + NADH => Glycerol 3-phosphate + NAD; enzyme: Glycerol-3-phosphate dehydrogenase [NAD(+)], cytoplasmic (GPD1)
2. Isododecanoyl-CoA + Glycerol 3-phosphate => Coenzyme A + LysoPA(i-12:0/0:0); enzyme: Glycerol-3-phosphate acyltransferase (GPAM)
3. LysoPA(i-12:0/0:0) + Isoheptadecanoyl-CoA => PA(i-12:0/i-17:0) + Coenzyme A; enzyme: 1-Acyl-sn-glycerol-3-phosphate acyltransferase epsilon (AGPAT5)
4. Cytidine triphosphate + PA(i-12:0/i-17:0) => Pyrophosphate + CDP-DG(i-12:0/i-17:0); enzyme: Phosphatidate cytidylyltransferase 2 (CDS2)
5. CDP-DG(i-12:0/i-17:0) + Glycerol 3-phosphate => PGP(i-12:0/i-17:0) + Cytidine monophosphate; enzyme: CDP-diacylglycerol--glycerol-3-phosphate 3-phosphatidyltransferase, mitochondrial (PGS1)

Proteins:
Glycerol-3-phosphate dehydrogenase [NAD(+)], cytoplasmic (GPD1, P21695); 1-Acyl-sn-glycerol-3-phosphate acyltransferase epsilon (AGPAT5, Q9NUQ2); Phosphatidate cytidylyltransferase 2 (CDS2, O95674); CDP-diacylglycerol--glycerol-3-phosphate 3-phosphatidyltransferase, mitochondrial (PGS1, Q32NB8); Phosphatidylglycerophosphatase and protein-tyrosine phosphatase 1 (PTPMT1, Q8WUK0); Cardiolipin synthase (CRLS1, Q9UJA2); Glycerol-3-phosphate acyltransferase

Genes in the diagram:
GPAM

Metabolites:
CDP-DG(a-15:0/i-19:0); CDP-DG(i-12:0/i-17:0); Coenzyme A; Cytidine monophosphate; Cytidine triphosphate; Dihydroxyacetone phosphate; Glycerol 3-phosphate; Hydrogen Ion; Isododecanoyl-CoA; Isoheptadecanoyl-CoA; LysoPA(i-12:0/0:0); NAD; NADH; PA(i-12:0/i-17:0); PG(16:0/16:0); PGP(i-12:0/i-17:0); Phosphate; Pyrophosphate; Water

References:
PMID 16678169, PMID 21173190, PMID 22409430, PMID 18238778, PMID 16460752